One subsystem of AGORA 1.03 Exiguobacterium aurantiacum DSM 6208, a genome-scale metabolic model of Exiguobacterium aurantiacum DSM 6208: 128 reactions and 15 genes.

1. 3-oxoacyl-[acyl-carrier-protein] synthase (n-C12:1), EC 2.3.1.41
   cis-dec-3-enoyl-[acyl-carrier protein] (n-C10:1) + H+ + Malonyl-[acyl-carrier protein] -> 3-oxo-cis-dodec-5-enoyl-[acyl-carrier protein] + acyl carrier protein + CO2  (cytosol)

2. acyl-[acyl-carrier-protein] synthetase  (n-C12:0), EC 6.2.1.
   acyl carrier protein + ATP + laurate -> AMP + Dodecanoyl-ACP (n-C12:0ACP) + Diphosphate  (cytosol)

3. 3-oxoacyl-[acyl-carrier-protein] synthase (n-C14:0), EC 2.3.1.86
   Dodecanoyl-ACP (n-C12:0ACP) + H+ + Malonyl-[acyl-carrier protein] -> 3-Oxotetradecanoyl-[acyl-carrier protein] + acyl carrier protein + CO2  (cytosol)
   Genes: g.241173.CDS.2495 and g.241173.CDS.2401

4. 3-oxoacyl-[acyl-carrier-protein] reductase (n-C14:0), EC 1.1.1.100, 2.3.1.-, 2.3.1.85
   3-Oxotetradecanoyl-[acyl-carrier protein] + H+ + NADPH <-> (R)-3-Hydroxytetradecanoyl-[acyl-carrier protein] + NADP+  (cytosol)
   Genes: g.241173.CDS.2736 or g.241173.CDS.2556 or g.241173.CDS.319 or g.241173.CDS.3015 or g.241173.CDS.387 or g.241173.CDS.1608 or g.241173.CDS.1353 or g.241173.CDS.1641

5. 2-methylpropionyl-ACPmalonyl-[acyl-carrier-protein] C-acyltransferase (decarboxylating)
   2-methylpropionyl-ACP,isobutyryl-ACP + H+ + Malonyl-[acyl-carrier protein] -> 4-methyl-3-oxo-pentanoyl-ACP + acyl carrier protein + CO2  (cytosol)
   Genes: g.241173.CDS.2401 and g.241173.CDS.2495

6. 4-methyl-3-oxo-pentanoyl-ACPNADP+ oxidoreductase
   4-methyl-3-oxo-pentanoyl-ACP + H+ + NADPH <-> 4-methyl-3-hydroxy-pentanoyl-ACP + NADP+  (cytosol)
   Genes: g.241173.CDS.387 or g.241173.CDS.1608 or g.241173.CDS.3015 or g.241173.CDS.2736 or g.241173.CDS.319 or g.241173.CDS.2556 or g.241173.CDS.1641 or g.241173.CDS.1353

7. 3-methylbutanoyl-ACPmalonyl-[acyl-carrier-protein] C-acyltransferase (decarboxylating)
   3-methylbutanoyl-ACP,isovaleryl-ACP + H+ + Malonyl-[acyl-carrier protein] -> 5-methyl-3-oxo-hexanoyl-ACP + acyl carrier protein + CO2  (cytosol)
   Genes: g.241173.CDS.2401 and g.241173.CDS.2495

8. 5-methyl-3-oxo-hexanoyl-ACPNADP+ oxidoreductase
   5-methyl-3-oxo-hexanoyl-ACP + H+ + NADPH <-> 5-methyl-3-hydroxy-hexanoyl-ACP + NADP+  (cytosol)
   Genes: g.241173.CDS.1641 or g.241173.CDS.1353 or g.241173.CDS.319 or g.241173.CDS.2556 or g.241173.CDS.2736 or g.241173.CDS.387 or g.241173.CDS.3015 or g.241173.CDS.1608

9. 5-methyl-3-hydroxy-hexanoyl-ACP hydro-lyase
   5-methyl-3-hydroxy-hexanoyl-ACP -> 5-methyl-trans-hex-2-enoyl-ACP + H2O  (cytosol)
   Genes: unknown gene

10. 5-methyl-trans-hex-2-enoyl-ACPNAD+ oxidoreductase (A-specific)
   5-methyl-trans-hex-2-enoyl-ACP + H+ + NADH -> 5-methyl-hexanoyl-ACP + NAD+  (cytosol)
   Genes: g.241173.CDS.2381

11. 5-methyl-hexanoyl-ACPmalonyl-[acyl-carrier-protein] C-acyltransferase (decarboxylating)
   5-methyl-hexanoyl-ACP + H+ + Malonyl-[acyl-carrier protein] -> 7-methyl-3-oxo-octanoyl-ACP + acyl carrier protein + CO2  (cytosol)
   Genes: g.241173.CDS.2495 and g.241173.CDS.2401

12. 7-methyl-3-oxo-octanoyl-ACPNADP+ oxidoreductase
   7-methyl-3-oxo-octanoyl-ACP + H+ + NADPH <-> 7-methyl-3-hydroxy-octanoyl-ACP + NADP+  (cytosol)
   Genes: g.241173.CDS.1353 or g.241173.CDS.1641 or g.241173.CDS.319 or g.241173.CDS.2556 or g.241173.CDS.2736 or g.241173.CDS.387 or g.241173.CDS.1608 or g.241173.CDS.3015

13. 7-methyl-3-hydroxy-octanoyl-ACP hydro-lyase
   7-methyl-3-hydroxy-octanoyl-ACP -> 7-methyl-trans-oct-2-enoyl-ACP + H2O  (cytosol)
   Genes: unknown gene

14. 7-methyl-trans-oct-2-enoyl-ACPNAD+ oxidoreductase (A-specific)
   7-methyl-trans-oct-2-enoyl-ACP + H+ + NADH -> 7-methyl-octanoyl-ACP + NAD+  (cytosol)
   Genes: g.241173.CDS.2381

15. 7-methyl-octanoyl-ACPmalonyl-[acyl-carrier-protein] C-acyltransferase (decarboxylating)
   7-methyl-octanoyl-ACP + H+ + Malonyl-[acyl-carrier protein] -> 9-methyl-3-oxo-decanoyl-ACP + acyl carrier protein + CO2  (cytosol)
   Genes: g.241173.CDS.2495 and g.241173.CDS.2401

16. 9-methyl-3-oxo-decanoyl-ACPNADP+ oxidoreductase
   9-methyl-3-oxo-decanoyl-ACP + H+ + NADPH <-> 9-methyl-3-hydroxy-decanoyl-ACP + NADP+  (cytosol)
   Genes: g.241173.CDS.3015 or g.241173.CDS.387 or g.241173.CDS.1608 or g.241173.CDS.2736 or g.241173.CDS.319 or g.241173.CDS.2556 or g.241173.CDS.1353 or g.241173.CDS.1641

17. 9-methyl-3-hydroxy-decanoyl-ACP hydro-lyase
   9-methyl-3-hydroxy-decanoyl-ACP -> 9-methyl-trans-dec-2-enoyl-ACP + H2O  (cytosol)
   Genes: unknown gene

18. 9-methyl-trans-dec-2-enoyl-ACPNAD+ oxidoreductase (A-specific)
   9-methyl-trans-dec-2-enoyl-ACP + H+ + NADH -> 9-methyl-decanoyl-ACP + NAD+  (cytosol)
   Genes: g.241173.CDS.2381

19. 9-methyl-decanoyl-ACPmalonyl-[acyl-carrier-protein] C-acyltransferase (decarboxylating)
   9-methyl-decanoyl-ACP + H+ + Malonyl-[acyl-carrier protein] -> 11-methyl-3-oxo-dodecanoyl-ACP + acyl carrier protein + CO2  (cytosol)
   Genes: g.241173.CDS.2495 and g.241173.CDS.2401

20. 11-methyl-3-oxo-dodecanoyl-ACPNADP+ oxidoreductase
   11-methyl-3-oxo-dodecanoyl-ACP + H+ + NADPH <-> 11-methyl-3-hydroxy-dodecanoyl-ACP + NADP+  (cytosol)
   Genes: g.241173.CDS.3015 or g.241173.CDS.387 or g.241173.CDS.1608 or g.241173.CDS.319 or g.241173.CDS.2556 or g.241173.CDS.2736 or g.241173.CDS.1641 or g.241173.CDS.1353

21. 11-methyl-3-hydroxy-dodecanoyl-ACP hydro-lyase
   11-methyl-3-hydroxy-dodecanoyl-ACP -> 11-methyl-trans-dodec-2-enoyl-ACP + H2O  (cytosol)
   Genes: unknown gene

22. 11-methyl-trans-dodec-2-enoyl-ACPNAD+ oxidoreductase (A-specific)
   11-methyl-trans-dodec-2-enoyl-ACP + H+ + NADH -> 11-methyl-dodecanoyl-ACP + NAD+  (cytosol)
   Genes: g.241173.CDS.2381

23. 11-methyl-dodecanoyl-ACPmalonyl-[acyl-carrier-protein] C-acyltransferase (decarboxylating)
   11-methyl-dodecanoyl-ACP + H+ + Malonyl-[acyl-carrier protein] -> 13-methyl-3-oxo-tetra-decanoyl-ACP + acyl carrier protein + CO2  (cytosol)
   Genes: g.241173.CDS.2401 and g.241173.CDS.2495

24. 13-methyl-3-oxo-tetra-decanoyl-ACPNADP+ oxidoreductase
   13-methyl-3-oxo-tetra-decanoyl-ACP + H+ + NADPH <-> 13-methyl-3-hydroxy-tetra-decanoyl-ACP + NADP+  (cytosol)
   Genes: g.241173.CDS.1641 or g.241173.CDS.1353 or g.241173.CDS.3015 or g.241173.CDS.1608 or g.241173.CDS.387 or g.241173.CDS.2556 or g.241173.CDS.319 or g.241173.CDS.2736

25. 13-methyl-3-hydroxy-tetra-decanoyl-ACP hydro-lyase
   13-methyl-3-hydroxy-tetra-decanoyl-ACP -> 13-methyl-trans-tetra-dec-2-enoyl-ACP + H2O  (cytosol)
   Genes: unknown gene

26. 13-methyl-trans-tetra-dec-2-enoyl-ACPNAD+ oxidoreductase (A-specific)
   13-methyl-trans-tetra-dec-2-enoyl-ACP + H+ + NADH -> 13-methyl-tetra-decanoyl-ACP + NAD+  (cytosol)
   Genes: g.241173.CDS.2381

27. 13-methyl-tetra-decanoyl-ACPmalonyl-[acyl-carrier-protein] C-acyltransferase (decarboxylating)
   13-methyl-tetra-decanoyl-ACP + H+ + Malonyl-[acyl-carrier protein] -> 15-methyl-3-oxo-hexa-decanoyl-ACP + acyl carrier protein + CO2  (cytosol)
   Genes: g.241173.CDS.2495 and g.241173.CDS.2401

28. 15-methyl-3-oxo-hexa-decanoyl-ACPNADP+ oxidoreductase
   15-methyl-3-oxo-hexa-decanoyl-ACP + H+ + NADPH <-> 15-methyl-3-hydroxy-hexa-decanoyl-ACP + NADP+  (cytosol)
   Genes: g.241173.CDS.1353 or g.241173.CDS.1641 or g.241173.CDS.1608 or g.241173.CDS.3015 or g.241173.CDS.387 or g.241173.CDS.319 or g.241173.CDS.2556 or g.241173.CDS.2736

29. 15-methyl-3-hydroxy-hexa-decanoyl-ACP hydro-lyase
   15-methyl-3-hydroxy-hexa-decanoyl-ACP -> 15-methyl-trans-hexa-dec-2-enoyl-ACP + H2O  (cytosol)
   Genes: unknown gene

30. 15-methyl-trans-hexa-dec-2-enoyl-ACPNAD+ oxidoreductase (A-specific)
   15-methyl-trans-hexa-dec-2-enoyl-ACP + H+ + NADH -> 15-methyl-hexa-decanoyl-ACP + NAD+  (cytosol)
   Genes: g.241173.CDS.2381

31. 4-methyl-3-oxo-hexanoyl-ACPmalonyl-[acyl-carrier-protein] C-acyltransferase (decarboxylating)
   2-methylbutanoyl-ACP,2-methylbutyryl-ACP + H+ + Malonyl-[acyl-carrier protein] -> 4-methyl-3-oxo-hexanoyl-ACP + acyl carrier protein + CO2  (cytosol)
   Genes: g.241173.CDS.2495 and g.241173.CDS.2401

32. 4-methyl-3-oxo-hexanoyl-ACPNADP+ oxidoreductase
   4-methyl-3-oxo-hexanoyl-ACP + H+ + NADPH <-> 4-methyl-3-hydroxy-hexanoyl-ACP + NADP+  (cytosol)
   Genes: g.241173.CDS.1641 or g.241173.CDS.1353 or g.241173.CDS.3015 or g.241173.CDS.387 or g.241173.CDS.1608 or g.241173.CDS.319 or g.241173.CDS.2556 or g.241173.CDS.2736

33. 4-methyl-3-hydroxy-hexanoyl-ACP hydro-lyase
   4-methyl-3-hydroxy-hexanoyl-ACP -> 4-methyl-trans-hex-2-enoyl-ACP + H2O  (cytosol)
   Genes: unknown gene

34. 4-methyl-trans-hex-2-enoyl-ACPNAD+ oxidoreductase (A-specific)
   4-methyl-trans-hex-2-enoyl-ACP + H+ + NADH -> 4-methyl-hexanoyl-ACP + NAD+  (cytosol)
   Genes: g.241173.CDS.2381

35. 4-methyl-hexanoyl-ACPmalonyl-[acyl-carrier-protein] C-acyltransferase (decarboxylating)
   4-methyl-hexanoyl-ACP + H+ + Malonyl-[acyl-carrier protein] -> 6-methyl-3-oxo-octanoyl-ACP + acyl carrier protein + CO2  (cytosol)
   Genes: g.241173.CDS.2495 and g.241173.CDS.2401

36. 6-methyl-3-oxo-octanoyl-ACPNADP+ oxidoreductase
   6-methyl-3-oxo-octanoyl-ACP + H+ + NADPH <-> 6-methyl-3-hydroxy-octanoyl-ACP + NADP+  (cytosol)
   Genes: g.241173.CDS.1353 or g.241173.CDS.1641 or g.241173.CDS.319 or g.241173.CDS.2556 or g.241173.CDS.2736 or g.241173.CDS.1608 or g.241173.CDS.387 or g.241173.CDS.3015

37. 6-methyl-3-hydroxy-octanoyl-ACP hydro-lyase
   6-methyl-3-hydroxy-octanoyl-ACP -> 6-methyl-trans-oct-2-enoyl-ACP + H2O  (cytosol)
   Genes: unknown gene

38. 6-methyl-trans-oct-2-enoyl-ACPNAD+ oxidoreductase (A-specific)
   6-methyl-trans-oct-2-enoyl-ACP + H+ + NADH -> 6-methyl-octanoyl-ACP + NAD+  (cytosol)
   Genes: g.241173.CDS.2381

39. 6-methyl-octanoyl-ACPmalonyl-[acyl-carrier-protein] C-acyltransferase (decarboxylating)
   6-methyl-octanoyl-ACP + H+ + Malonyl-[acyl-carrier protein] -> 8-methyl-3-oxo-decanoyl-ACP + acyl carrier protein + CO2  (cytosol)
   Genes: g.241173.CDS.2495 and g.241173.CDS.2401

40. 8-methyl-3-oxo-decanoyl-ACPNADP+ oxidoreductase
   8-methyl-3-oxo-decanoyl-ACP + H+ + NADPH <-> 8-methyl-3-hydroxy-decanoyl-ACP + NADP+  (cytosol)
   Genes: g.241173.CDS.1353 or g.241173.CDS.1641 or g.241173.CDS.2556 or g.241173.CDS.319 or g.241173.CDS.2736 or g.241173.CDS.3015 or g.241173.CDS.387 or g.241173.CDS.1608

41. 8-methyl-3-hydroxy-decanoyl-ACP hydro-lyase
   8-methyl-3-hydroxy-decanoyl-ACP -> 8-methyl-trans-dec-2-enoyl-ACP + H2O  (cytosol)
   Genes: unknown gene

42. 8-methyl-trans-dec-2-enoyl-ACPNAD+ oxidoreductase (A-specific)
   8-methyl-trans-dec-2-enoyl-ACP + H+ + NADH -> 8-methyl-decanoyl-ACP + NAD+  (cytosol)
   Genes: g.241173.CDS.2381

43. 8-methyl-decanoyl-ACPmalonyl-[acyl-carrier-protein] C-acyltransferase (decarboxylating)
   8-methyl-decanoyl-ACP + H+ + Malonyl-[acyl-carrier protein] -> 10-methyl-3-oxo-dodecanoyl-ACP + acyl carrier protein + CO2  (cytosol)
   Genes: g.241173.CDS.2401 and g.241173.CDS.2495

44. 10-methyl-3-oxo-dodecanoyl-ACPNADP+ oxidoreductase
   10-methyl-3-oxo-dodecanoyl-ACP + H+ + NADPH <-> 10-methyl-3-hydroxy-dodecanoyl-ACP + NADP+  (cytosol)
   Genes: g.241173.CDS.387 or g.241173.CDS.3015 or g.241173.CDS.1608 or g.241173.CDS.2736 or g.241173.CDS.2556 or g.241173.CDS.319 or g.241173.CDS.1641 or g.241173.CDS.1353

45. 10-methyl-3-hydroxy-dodecanoyl-ACP hydro-lyase
   10-methyl-3-hydroxy-dodecanoyl-ACP -> 10-methyl-trans-dodec-2-enoyl-ACP + H2O  (cytosol)
   Genes: unknown gene

46. 10-methyl-trans-dodec-2-enoyl-ACPNAD+ oxidoreductase (A-specific)
   10-methyl-trans-dodec-2-enoyl-ACP + H+ + NADH -> 10-methyl-dodecanoyl-ACP + NAD+  (cytosol)
   Genes: g.241173.CDS.2381

47. 10-methyl-dodecanoyl-ACPmalonyl-[acyl-carrier-protein] C-acyltransferase (decarboxylating)
   10-methyl-dodecanoyl-ACP + H+ + Malonyl-[acyl-carrier protein] -> 12-methyl-3-oxo-tetra-decanoyl-ACP + acyl carrier protein + CO2  (cytosol)
   Genes: g.241173.CDS.2495 and g.241173.CDS.2401

48. 12-methyl-3-oxo-tetra-decanoyl-ACPNADP+ oxidoreductase
   12-methyl-3-oxo-tetra-decanoyl-ACP + H+ + NADPH <-> 12-methyl-3-hydroxy-tetra-decanoyl-ACP + NADP+  (cytosol)
   Genes: g.241173.CDS.319 or g.241173.CDS.2556 or g.241173.CDS.2736 or g.241173.CDS.387 or g.241173.CDS.3015 or g.241173.CDS.1608 or g.241173.CDS.1353 or g.241173.CDS.1641

49. 12-methyl-3-hydroxy-tetra-decanoyl-ACP hydro-lyase
   12-methyl-3-hydroxy-tetra-decanoyl-ACP -> 12-methyl-trans-tetra-dec-2-enoyl-ACP + H2O  (cytosol)
   Genes: unknown gene

50. 12-methyl-trans-tetra-dec-2-enoyl-ACPNAD+ oxidoreductase (A-specific)
   12-methyl-trans-tetra-dec-2-enoyl-ACP + H+ + NADH -> 12-methyl-tetra-decanoyl-ACP + NAD+  (cytosol)
   Genes: g.241173.CDS.2381

51. 12-methyl-tetra-decanoyl-ACPmalonyl-[acyl-carrier-protein] C-acyltransferase (decarboxylating)
   12-methyl-tetra-decanoyl-ACP + H+ + Malonyl-[acyl-carrier protein] -> 14-methyl-3-oxo-hexa-decanoyl-ACP + acyl carrier protein + CO2  (cytosol)
   Genes: g.241173.CDS.2495 and g.241173.CDS.2401

52. 14-methyl-3-oxo-hexa-decanoyl-ACPNADP+ oxidoreductase
   14-methyl-3-oxo-hexa-decanoyl-ACP + H+ + NADPH <-> 14-methyl-3-hydroxy-hexa-decanoyl-ACP + NADP+  (cytosol)
   Genes: g.241173.CDS.3015 or g.241173.CDS.387 or g.241173.CDS.1608 or g.241173.CDS.2736 or g.241173.CDS.2556 or g.241173.CDS.319 or g.241173.CDS.1353 or g.241173.CDS.1641

53. 14-methyl-3-hydroxy-hexa-decanoyl-ACP hydro-lyase
   14-methyl-3-hydroxy-hexa-decanoyl-ACP -> 14-methyl-trans-hexa-dec-2-enoyl-ACP + H2O  (cytosol)
   Genes: unknown gene

54. 14-methyl-trans-hexa-dec-2-enoyl-ACPNAD+ oxidoreductase (A-specific)
   14-methyl-trans-hexa-dec-2-enoyl-ACP + H+ + NADH -> 14-methyl-hexa-decanoyl-ACP + NAD+  (cytosol)
   Genes: g.241173.CDS.2381

55. enoyl-[acyl-carrier-protein] reductase (NADH) (n-C10:0), EC 2.3.1.-
   H+ + NADH + trans-Dec-2-enoyl-[acyl-carrier protein] -> Decanoyl-ACP (n-C10:0ACP) + NAD+  (cytosol)
   Genes: g.241173.CDS.2381

56. 3-oxoacyl-[acyl-carrier-protein] synthase (n-C12:0), EC 2.3.1.86
   Decanoyl-ACP (n-C10:0ACP) + H+ + Malonyl-[acyl-carrier protein] -> 3-Oxododecanoyl-[acyl-carrier protein] + acyl carrier protein + CO2  (cytosol)
   Genes: g.241173.CDS.2401 and g.241173.CDS.2495

57. 3-oxoacyl-[acyl-carrier-protein] reductase (n-C12:0), EC 1.1.1.100, 2.3.1.-, 2.3.1.85
   3-Oxododecanoyl-[acyl-carrier protein] + H+ + NADPH <-> (R)-3-Hydroxydodecanoyl-[acyl-carrier protein] + NADP+  (cytosol)
   Genes: g.241173.CDS.2736 or g.241173.CDS.2556 or g.241173.CDS.319 or g.241173.CDS.1608 or g.241173.CDS.387 or g.241173.CDS.3015 or g.241173.CDS.1353 or g.241173.CDS.1641

58. 10-methyl-trans-undec-2-enoyl-ACPNAD+ oxidoreductase (A-specific)
   10-methyl-trans-undec-2-enoyl-ACP + H+ + NADH -> 10-methyl-undecanoyl-ACP + NAD+  (cytosol)
   Genes: g.241173.CDS.2381

59. 10-methyl-undecanoyl-ACPmalonyl-[acyl-carrier-protein] C-acyltransferase (decarboxylating)
   10-methyl-undecanoyl-ACP + H+ + Malonyl-[acyl-carrier protein] -> 12-methyl-3-oxo-tridecanoyl-ACP + acyl carrier protein + CO2  (cytosol)
   Genes: g.241173.CDS.2401 and g.241173.CDS.2495

60. 12-methyl-3-oxo-tridecanoyl-ACPNADP+ oxidoreductase
   12-methyl-3-oxo-tridecanoyl-ACP + H+ + NADPH <-> 12-methyl-3-hydroxy-tridecanoyl-ACP + NADP+  (cytosol)
   Genes: g.241173.CDS.1353 or g.241173.CDS.1641 or g.241173.CDS.3015 or g.241173.CDS.387 or g.241173.CDS.1608 or g.241173.CDS.2556 or g.241173.CDS.319 or g.241173.CDS.2736

61. enoyl-[acyl-carrier-protein] reductase (NADH) (n-C12:0), EC 2.3.1.-
   H+ + NADH + trans-Dodec-2-enoyl-[acyl-carrier protein] -> Dodecanoyl-ACP (n-C12:0ACP) + NAD+  (cytosol)
   Genes: g.241173.CDS.2381

62. enoyl-[acyl-carrier-protein] reductase (NADH) (n-C12:1), EC 1.3.1.9
   H+ + NADH + trans-3-cis-5-dodecenoyl-[acyl-carrier protein] -> cis-dodec-5-enoyl-[acyl-carrier protein] (n-C12:1) + NAD+  (cytosol)

63. 3-oxoacyl-[acyl-carrier-protein] synthase (n-C14:1), EC 2.3.1.41
   cis-dodec-5-enoyl-[acyl-carrier protein] (n-C12:1) + H+ + Malonyl-[acyl-carrier protein] -> 3-oxo-cis-myristol-7-eoyl-[acyl-carrier protein] + acyl carrier protein + CO2  (cytosol)

64. 12-methyl-trans-tridec-2-enoyl-ACPNAD+ oxidoreductase (A-specific)
   12-methyl-trans-tridec-2-enoyl-ACP + H+ + NADH -> 12-methyl-tridecanoyl-ACP + NAD+  (cytosol)
   Genes: g.241173.CDS.2381

65. 12-methyl-tridecanoyl-ACPmalonyl-[acyl-carrier-protein] C-acyltransferase (decarboxylating)
   12-methyl-tridecanoyl-ACP + H+ + Malonyl-[acyl-carrier protein] -> 14-methyl-3-oxo-pentadecanoyl-ACP + acyl carrier protein + CO2  (cytosol)
   Genes: g.241173.CDS.2495 and g.241173.CDS.2401

66. 14-methyl-3-oxo-pentadecanoyl-ACPNADP+ oxidoreductase
   14-methyl-3-oxo-pentadecanoyl-ACP + H+ + NADPH <-> 14-methyl-3-hydroxy-pentadecanoyl-ACP + NADP+  (cytosol)
   Genes: g.241173.CDS.2556 or g.241173.CDS.319 or g.241173.CDS.2736 or g.241173.CDS.3015 or g.241173.CDS.387 or g.241173.CDS.1608 or g.241173.CDS.1641 or g.241173.CDS.1353

67. enoyl-[acyl-carrier-protein] reductase (NADH) (n-C14:0), EC 2.3.1.-
   H+ + NADH + trans-Tetradec-2-enoyl-[acyl-carrier protein] -> Myristoyl-ACP (n-C14:0ACP) + NAD+  (cytosol)
   Genes: g.241173.CDS.2381

68. 3-oxoacyl-[acyl-carrier-protein] synthase (n-C16:0), EC 2.3.1.86
   H+ + Malonyl-[acyl-carrier protein] + Myristoyl-ACP (n-C14:0ACP) -> 3-Oxohexadecanoyl-[acyl-carrier protein] + acyl carrier protein + CO2  (cytosol)
   Genes: g.241173.CDS.2495 and g.241173.CDS.2401

69. 3-oxoacyl-[acyl-carrier-protein] reductase (n-C16:0), EC 1.1.1.100, 2.3.1.-, 2.3.1.85
   3-Oxohexadecanoyl-[acyl-carrier protein] + H+ + NADPH <-> R-3-hydroxypalmitoyl-[acyl-carrier protein] + NADP+  (cytosol)
   Genes: g.241173.CDS.1641 or g.241173.CDS.1353 or g.241173.CDS.3015 or g.241173.CDS.1608 or g.241173.CDS.387 or g.241173.CDS.2736 or g.241173.CDS.2556 or g.241173.CDS.319

70. 3-hydroxy-palmetoyl-ACP synthesis
   2 H+ + Malonyl-[acyl-carrier protein] + Myristoyl-ACP (n-C14:0ACP) + NADPH -> R-3-hydroxypalmitoyl-[acyl-carrier protein] + acyl carrier protein + CO2 + NADP+  (cytosol)

71. enoyl-[acyl-carrier-protein] reductase (NADH) (n-C14:1), EC 1.3.1.9
   H+ + NADH + trans-3-cis-7-myristoleoyl-[acyl-carrier protein] -> NAD+ + cis-tetradec-7-enoyl-[acyl-carrier protein] (n-C14:1)  (cytosol)

72. 3-oxoacyl-[acyl-carrier-protein] synthase (n-C16:1), EC 2.3.1.41
   H+ + Malonyl-[acyl-carrier protein] + cis-tetradec-7-enoyl-[acyl-carrier protein] (n-C14:1) -> 3-oxo-cis-palm-9-eoyl-[acyl-carrier protein] + acyl carrier protein + CO2  (cytosol)

73. 14-methyl-trans-pentadec-2-enoyl-ACPNAD+ oxidoreductase (A-specific)
   14-methyl-trans-pentadec-2-enoyl-ACP + H+ + NADH -> 14-methyl-pentadecanoyl-ACP + NAD+  (cytosol)
   Genes: g.241173.CDS.2381

74. enoyl-[acyl-carrier-protein] reductase (NADH) (n-C16:0), EC 1.3.1.9
   H+ + NADH + trans-Hexadec-2-enoyl-[acyl-carrier protein] -> NAD+ + Palmitoyl-ACP (n-C16:0ACP)  (cytosol)
   Genes: g.241173.CDS.2381

75. 3-oxoacyl-[acyl-carrier-protein] synthase (n-C18:0), EC 2.3.1.41
   H+ + Malonyl-[acyl-carrier protein] + Palmitoyl-ACP (n-C16:0ACP) -> 3-Oxooctadecanoyl-[acyl-carrier protein] + acyl carrier protein + CO2  (cytosol)
   Genes: g.241173.CDS.2401 and g.241173.CDS.2495

76. 3-oxoacyl-[acyl-carrier-protein] reductase (n-C18:0), EC 1.1.1.100
   3-Oxooctadecanoyl-[acyl-carrier protein] + H+ + NADPH <-> (R)-3-Hydroxyoctadecanoyl-[acyl-carrier protein] + NADP+  (cytosol)
   Genes: g.241173.CDS.387 or g.241173.CDS.1608 or g.241173.CDS.3015 or g.241173.CDS.319 or g.241173.CDS.2556 or g.241173.CDS.2736 or g.241173.CDS.1641 or g.241173.CDS.1353

77. enoyl-[acyl-carrier-protein] reductase (NADH) (n-C16:1), EC 1.3.1.9
   H+ + NADH + trans-3-cis-9-palmitoleoyl-[acyl-carrier protein] -> cis-hexadec-9-enoyl-[acyl-carrier protein] (n-C16:1) + NAD+  (cytosol)

78. 3-oxoacyl-[acyl-carrier-protein] synthase (n-C18:1), EC 2.3.1.179
   H+ + cis-hexadec-9-enoyl-[acyl-carrier protein] (n-C16:1) + Malonyl-[acyl-carrier protein] -> 3-oxo-cis-vacc-11-enoyl-[acyl-carrier protein] + acyl carrier protein + CO2  (cytosol)

79. enoyl-[acyl-carrier-protein] reductase (NADH) (n-C18:0), EC 1.3.1.9
   H+ + NADH + trans-octadec-2-enoyl-[acyl-carrier protein] -> NAD+ + Octadecanoyl-ACP (n-C18:0ACP)  (cytosol)
   Genes: g.241173.CDS.2381

80. enoyl-[acyl-carrier-protein] reductase (NADH) (n-C18:1), EC 1.3.1.9
   H+ + NADH + trans-3-cis-11-vacceoyl-[acyl-carrier protein] -> NAD+ + cis-octadec-11-enoyl-[acyl-carrier protein] (n-C18:1)  (cytosol)

81. enoyl-[acyl-carrier-protein] reductase (NADH) (n-C4:0), EC 2.3.1.-
   But-2-enoyl-[acyl-carrier protein] + H+ + NADH -> Butyryl-ACP (n-C4:0ACP) + NAD+  (cytosol)
   Genes: g.241173.CDS.2381

82. 3-oxoacyl-[acyl-carrier-protein] synthase (n-C6:0), EC 2.3.1.86
   Butyryl-ACP (n-C4:0ACP) + H+ + Malonyl-[acyl-carrier protein] -> 3-Oxohexanoyl-[acyl-carrier protein] + acyl carrier protein + CO2  (cytosol)
   Genes: g.241173.CDS.2495 and g.241173.CDS.2401

83. 3-oxoacyl-[acyl-carrier-protein] reductase (n-C6:0), EC 1.1.1.100, 2.3.1.-, 2.3.1.85
   3-Oxohexanoyl-[acyl-carrier protein] + H+ + NADPH <-> (R)-3-Hydroxyhexanoyl-[acyl-carrier protein] + NADP+  (cytosol)
   Genes: g.241173.CDS.1353 or g.241173.CDS.1641 or g.241173.CDS.387 or g.241173.CDS.3015 or g.241173.CDS.1608 or g.241173.CDS.319 or g.241173.CDS.2556 or g.241173.CDS.2736

84. 4-methyl-trans-pent-2-enoyl-ACPNAD+ oxidoreductase (A-specific)
   4-methyl-trans-pent-2-enoyl-ACP + H+ + NADH -> 4-methyl-pentanoyl-ACP + NAD+  (cytosol)
   Genes: g.241173.CDS.2381

85. 4-methyl-pentanoyl-ACPmalonyl-[acyl-carrier-protein] C-acyltransferase (decarboxylating)
   4-methyl-pentanoyl-ACP + H+ + Malonyl-[acyl-carrier protein] -> 6-methyl-3-oxo-heptanoyl-ACP + acyl carrier protein + CO2  (cytosol)
   Genes: g.241173.CDS.2401 and g.241173.CDS.2495

86. 6-methyl-3-oxo-heptanoyl-ACPNADP+ oxidoreductase
   6-methyl-3-oxo-heptanoyl-ACP + H+ + NADPH <-> 6-methyl-3-hydroxy-heptanoyl-ACP + NADP+  (cytosol)
   Genes: g.241173.CDS.1641 or g.241173.CDS.1353 or g.241173.CDS.3015 or g.241173.CDS.1608 or g.241173.CDS.387 or g.241173.CDS.2736 or g.241173.CDS.2556 or g.241173.CDS.319

87. enoyl-[acyl-carrier-protein] reductase (NADH) (n-C6:0), EC 2.3.1.-
   H+ + NADH + trans-Hex-2-enoyl-[acyl-carrier protein] -> Hexanoyl-ACP (n-C6:0ACP) + NAD+  (cytosol)
   Genes: g.241173.CDS.2381

88. 3-oxoacyl-[acyl-carrier-protein] synthase (n-C8:0), EC 2.3.1.86
   H+ + Hexanoyl-ACP (n-C6:0ACP) + Malonyl-[acyl-carrier protein] -> 3-Oxooctanoyl-[acyl-carrier protein] + acyl carrier protein + CO2  (cytosol)
   Genes: g.241173.CDS.2495 and g.241173.CDS.2401

89. 3-oxoacyl-[acyl-carrier-protein] reductase (n-C8:0), EC 1.1.1.100, 2.3.1.-, 2.3.1.85
   3-Oxooctanoyl-[acyl-carrier protein] + H+ + NADPH <-> (R)-3-Hydroxyoctanoyl-[acyl-carrier protein] + NADP+  (cytosol)
   Genes: g.241173.CDS.2736 or g.241173.CDS.2556 or g.241173.CDS.319 or g.241173.CDS.1608 or g.241173.CDS.3015 or g.241173.CDS.387 or g.241173.CDS.1353 or g.241173.CDS.1641

90. 6-methyl-trans-hept-2-enoyl-ACPNAD+ oxidoreductase (A-specific)
   6-methyl-trans-hept-2-enoyl-ACP + H+ + NADH -> 6-methyl-heptanoyl-ACP + NAD+  (cytosol)
   Genes: g.241173.CDS.2381

91. 6-methyl-heptanoyl-ACPmalonyl-[acyl-carrier-protein] C-acyltransferase (decarboxylating)
   6-methyl-heptanoyl-ACP + H+ + Malonyl-[acyl-carrier protein] -> 8-methyl-3-oxo-nonanoyl-ACP + acyl carrier protein + CO2  (cytosol)
   Genes: g.241173.CDS.2401 and g.241173.CDS.2495

92. 8-methyl-3-oxo-nonanoyl-ACPNADP+ oxidoreductase
   8-methyl-3-oxo-nonanoyl-ACP + H+ + NADPH <-> 8-methyl-3-hydroxy-nonanoyl-ACP + NADP+  (cytosol)
   Genes: g.241173.CDS.2556 or g.241173.CDS.319 or g.241173.CDS.2736 or g.241173.CDS.387 or g.241173.CDS.3015 or g.241173.CDS.1608 or g.241173.CDS.1641 or g.241173.CDS.1353

93. enoyl-[acyl-carrier-protein] reductase (NADH) (n-C8:0), EC 2.3.1.-
   H+ + NADH + trans-Oct-2-enoyl-[acyl-carrier protein] -> NAD+ + Octanoyl-ACP (n-C8:0ACP)  (cytosol)
   Genes: g.241173.CDS.2381

94. 3-oxoacyl-[acyl-carrier-protein] synthase (n-C10:0), EC 2.3.1.86
   H+ + Malonyl-[acyl-carrier protein] + Octanoyl-ACP (n-C8:0ACP) -> 3-Oxodecanoyl-[acyl-carrier protein] + acyl carrier protein + CO2  (cytosol)
   Genes: g.241173.CDS.2495 and g.241173.CDS.2401

95. 3-oxoacyl-[acyl-carrier-protein] reductase (n-C10:0), EC 1.1.1.100, 2.3.1.-, 2.3.1.85
   3-Oxodecanoyl-[acyl-carrier protein] + H+ + NADPH <-> (R)-3-Hydroxydecanoyl-[acyl-carrier protein] + NADP+  (cytosol)
   Genes: g.241173.CDS.2556 or g.241173.CDS.319 or g.241173.CDS.2736 or g.241173.CDS.1608 or g.241173.CDS.3015 or g.241173.CDS.387 or g.241173.CDS.1353 or g.241173.CDS.1641

96. 8-methyl-trans-non-2-enoyl-ACPNAD+ oxidoreductase (A-specific)
   8-methyl-trans-non-2-enoyl-ACP + H+ + NADH -> 8-methyl-nonanoyl-ACP + NAD+  (cytosol)
   Genes: g.241173.CDS.2381

97. 8-methyl-nonanoyl-ACPmalonyl-[acyl-carrier-protein] C-acyltransferase (decarboxylating)
   8-methyl-nonanoyl-ACP + H+ + Malonyl-[acyl-carrier protein] -> 10-methyl-3-oxo-undecanoyl-ACP + acyl carrier protein + CO2  (cytosol)
   Genes: g.241173.CDS.2401 and g.241173.CDS.2495

98. 10-methyl-3-oxo-undecanoyl-ACPNADP+ oxidoreductase
   10-methyl-3-oxo-undecanoyl-ACP + H+ + NADPH <-> 10-methyl-3-hydroxy-undecanoyl-ACP + NADP+  (cytosol)
   Genes: g.241173.CDS.1608 or g.241173.CDS.387 or g.241173.CDS.3015 or g.241173.CDS.319 or g.241173.CDS.2556 or g.241173.CDS.2736 or g.241173.CDS.1353 or g.241173.CDS.1641

99. 3-hydroxyacyl-CoA dehydratase (3-hydroxyisobutyryl-CoA), EC 4.2.1.17
   2-Methylprop-2-enoyl-CoA + H2O -> (S)-3-Hydroxyisobutyryl-CoA  (cytosol)
   Genes: g.241173.CDS.2519

100. 2-Methylprop-2-enoyl-CoA (2-Methylbut-2-enoyl-CoA)
   2-methylcrotonoyl-CoA(4-) + H2O <-> (2S,3S)-3-hydroxy-2-methylbutanoyl-CoA(4-)  (cytosol)
   Genes: g.241173.CDS.2519 or g.241173.CDS.1092

101. 3-hydroxyacyl-CoA dehydrogenase (2-Methylacetoacetyl-CoA), EC 1.1.1.178, 1.1.1.35
   (2S,3S)-3-hydroxy-2-methylbutanoyl-CoA(4-) + NAD+ <-> 2-methylacetoacetyl-CoA(4-) + H+ + NADH  (cytosol)
   Genes: (g.241173.CDS.1092 and g.241173.CDS.1092) or g.241173.CDS.1092

102. fatty-acid--CoA ligase (tetradecanoate)
   ATP + CoA + tetradecanoate (n-C14:0) <-> AMP + Diphosphate + Tetradecanoyl-CoA (n-C14:0CoA)  (cytosol)
   Genes: g.241173.CDS.1952 or g.241173.CDS.1989

103. fatty-acid--CoA ligase (hexadecanoate), EC 6.2.1.3
   ATP + CoA + Hexadecanoate (n-C16:0) <-> AMP + Palmitoyl-CoA (n-C16:0CoA) + Diphosphate  (cytosol)
   Genes: g.241173.CDS.1952 or g.241173.CDS.1989

104. Fatty-Acid- Coenzyme A Ligase (Hexadecenoate)
   ATP + CoA + Hexadecenoate (n-C16:1) <-> AMP + Hexadecenoyl-CoA (n-C16:1CoA) + Diphosphate  (cytosol)
   Genes: g.241173.CDS.1989 or g.241173.CDS.1952

105. fatty-acid--CoA ligase (octadecanoate), EC 6.2.1.3
   ATP + CoA + octadecanoate (n-C18:0) <-> AMP + Diphosphate + Stearoyl-CoA (n-C18:0CoA)  (cytosol)
   Genes: g.241173.CDS.1952 or g.241173.CDS.1989

106. fatty-acid--CoA ligase (octadecenoate)
   ATP + CoA + octadecenoate (n-C18:1) <-> AMP + Octadecenoyl-CoA (n-C18:1CoA) + Diphosphate  (cytosol)
   Genes: g.241173.CDS.1989 or g.241173.CDS.1952

107. fatty-acid--CoA ligase (ANTEISO15)
   ATP + CoA + Fatty acid (Anteiso-C15:0) <-> fa4coa,Anteiso-C15:0 CoA Anteisopentadecanoyl-CoA + AMP + Diphosphate  (cytosol)
   Genes: g.241173.CDS.1989 or g.241173.CDS.1952

108. fatty-acid--CoA ligase (ANTEISO17)
   ATP + CoA + Fatty acid (Anteiso-C17:0) <-> fa12coa,Anteiso-C17:0 CoA Anteisoheptadecanoyl-CoA + AMP + Diphosphate  (cytosol)
   Genes: g.241173.CDS.1952 or g.241173.CDS.1989

109. fatty-acid--CoA ligase (ISO14)
   ATP + CoA + Fatty acid (Iso-C14:0) <-> AMP + fa1coa,Iso-C14:0 CoA Isotetradecanoyl-CoA + Diphosphate  (cytosol)
   Genes: g.241173.CDS.1952 or g.241173.CDS.1989

110. fatty-acid--CoA ligase (ISO15)
   ATP + CoA + Fatty acid (Iso-C15:0) <-> AMP + fa3coa,Iso-C15:0 CoA Isopentadecanoyl-CoA + Diphosphate  (cytosol)
   Genes: g.241173.CDS.1989 or g.241173.CDS.1952

111. fatty-acid--CoA ligase (ISO16)
   ATP + CoA + Fatty acid (iso-C16:0) <-> AMP + fa6coa,Iso-C16:0 CoA Isohexadecanoyl-CoA + Diphosphate  (cytosol)
   Genes: g.241173.CDS.1952 or g.241173.CDS.1989

112. fatty-acid--CoA ligase (ISO17)
   ATP + CoA + Fatty acid (Iso-C17:0) <-> AMP + fa11coa, Iso-C17:0 CoA Isoheptadecanoyl-CoA + Diphosphate  (cytosol)
   Genes: g.241173.CDS.1952 or g.241173.CDS.1989

113. 3-hydroxyacyl-CoA dehydrogenase (acetoacetyl-CoA), EC 1.1.1.35
   Acetoacetyl-CoA + H+ + NADH <-> (S)-3-hydroxybutanoyl-CoA(4-) + NAD+  (cytosol)
   Genes: (g.241173.CDS.1092 and g.241173.CDS.1092) or g.241173.CDS.1092

114. 3-hydroxyacyl-CoA dehydratase (3-hydroxybutanoyl-CoA), EC 4.2.1.150, 4.2.1.17, 4.2.1.55
   (S)-3-hydroxybutanoyl-CoA(4-) <-> crotonoyl-CoA(4-) + H2O  (cytosol)
   Genes: g.241173.CDS.2519

115. 3-hydroxyacyl-CoA dehydrogenase (3-oxohexanoyl-CoA), EC 1.1.1.211, 1.1.1.35
   3-Oxohexanoyl-CoA + H+ + NADH <-> (S)-3-Hydroxyhexanoyl-CoA + NAD+  (cytosol)
   Genes: (g.241173.CDS.1092 and g.241173.CDS.1092) or g.241173.CDS.1092

116. 3-hydroxyacyl-CoA dehydrogenase (3-oxooctanoyl-CoA), EC 1.1.1.211, 1.1.1.35
   3-Oxooctanoyl-CoA + H+ + NADH <-> (S)-3-Hydroxyoctanoyl-CoA + NAD+  (cytosol)
   Genes: (g.241173.CDS.1092 and g.241173.CDS.1092) or g.241173.CDS.1092

117. 3-hydroxyacyl-CoA dehydratase (3-hydroxyoctanoyl-CoA), EC 4.2.1.17, 4.2.1.74
   (S)-3-Hydroxyoctanoyl-CoA <-> H2O + trans-Oct-2-enoyl-CoA  (cytosol)
   Genes: g.241173.CDS.2519

118. 3-hydroxyacyl-CoA dehydrogenase (3-oxodecanoyl-CoA), EC 1.1.1.211, 1.1.1.35
   3-Oxodecanoyl-CoA + H+ + NADH <-> (S)-3-Hydroxydecanoyl-CoA + NAD+  (cytosol)
   Genes: (g.241173.CDS.1092 and g.241173.CDS.1092) or g.241173.CDS.1092

119. 3-hydroxyacyl-CoA dehydratase (3-hydroxydecanoyl-CoA), EC 4.2.1.17, 4.2.1.74
   (S)-3-Hydroxydecanoyl-CoA <-> trans-Dec-2-enoyl-CoA + H2O  (cytosol)
   Genes: g.241173.CDS.2519

120. 3-hydroxyacyl-CoA dehydrogenase (3-oxododecanoyl-CoA), EC 1.1.1.211, 1.1.1.35
   3-Oxododecanoyl-CoA + H+ + NADH <-> (S)-3-Hydroxydodecanoyl-CoA + NAD+  (cytosol)
   Genes: (g.241173.CDS.1092 and g.241173.CDS.1092) or g.241173.CDS.1092

121. 3-hydroxyacyl-CoA dehydratase (3-hydroxydodecanoyl-CoA), EC 4.2.1.17, 4.2.1.74
   (S)-3-Hydroxydodecanoyl-CoA <-> trans-Dodec-2-enoyl-CoA + H2O  (cytosol)
   Genes: g.241173.CDS.2519

122. 3-hydroxyacyl-CoA dehydrogenase (3-oxotetradecanoyl-CoA), EC 1.1.1.211, 1.1.1.35
   3-Oxotetradecanoyl-CoA + H+ + NADH <-> (S)-3-Hydroxytetradecanoyl-CoA + NAD+  (cytosol)
   Genes: (g.241173.CDS.1092 and g.241173.CDS.1092) or g.241173.CDS.1092

123. 3-hydroxyacyl-CoA dehydratase (3-hydroxytetradecanoyl-CoA), EC 4.2.1.17, 4.2.1.74
   (S)-3-Hydroxytetradecanoyl-CoA <-> H2O + trans-Tetradec-2-enoyl-CoA  (cytosol)
   Genes: g.241173.CDS.2519

124. 3-hydroxyacyl-CoA dehydrogenase (3-oxohexadecanoyl-CoA), EC 1.1.1.211, 1.1.1.35
   3-oxopalmitoyl-CoA(4-) + H+ + NADH <-> (S)-3-Hydroxyhexadecanoyl-CoA + NAD+  (cytosol)
   Genes: (g.241173.CDS.1092 and g.241173.CDS.1092) or g.241173.CDS.1092

125. 3-hydroxyacyl-CoA dehydratase (3-hydroxyhexadecanoyl-CoA), EC 4.2.1.17, 4.2.1.74
   (S)-3-Hydroxyhexadecanoyl-CoA <-> H2O + trans-Hexadec-2-enoyl-CoA  (cytosol)
   Genes: g.241173.CDS.2519

126. 3-hydroxyadipyl-CoA dehydrogenase (NADH), EC 1.1.1.157, 1.1.1.35
   (3S)-3-Hydroxyadipyl-CoA + NAD+ -> H+ + NADH + 3-Oxoadipyl-CoA  (cytosol)
   Genes: (g.241173.CDS.1092 and g.241173.CDS.1092) or g.241173.CDS.1092

127. beta-ketoacyl-ACP synthase, EC 2.3.1.-, 2.3.1.179, 2.3.1.180
   Acetyl-ACP + H+ + Malonyl-[acyl-carrier protein] -> acyl carrier protein + Acetoacetyl-ACP + CO2  (cytosol)
   Genes: g.241173.CDS.2495 and g.241173.CDS.2401

128. 3-oxoacyl-[acyl-carrier-protein] reductase (n-C4:0), EC 1.1.1.100
   Acetoacetyl-ACP + H+ + NADPH <-> (3R)-3-Hydroxyacyl-[acyl-carrier protein] + NADP+  (cytosol)
   Genes: g.241173.CDS.2736 or g.241173.CDS.319 or g.241173.CDS.2556 or g.241173.CDS.387 or g.241173.CDS.3015 or g.241173.CDS.1608 or g.241173.CDS.1641 or g.241173.CDS.1353

Subsystem: Fatty acid synthesis